AGORA2 Flavonifractor plautii ATCC 29863: Pyrimidine synthesis
Organism: Flavonifractor plautii ATCC 29863
23 reactions and 20 genes.

- 2 ATP + L-glutamine + H2O + Bicarbonate => 2 ADP + Carbamoyl phosphate + L-glutamate + 2 H+ + phosphate in the cytosol. Carbamoyl-Phosphate Synthase (Glutamine-Hydrolysing) (EC 6.3.5.5), encoded by 411475.3.1630_4.peg or 411475.3.1631_1.peg. Rhea 18636; KEGG R00575; MetaNetX MNXR96485.
- L-aspartate + Carbamoyl phosphate => N-Carbamoyl-L-aspartate + H+ + phosphate in the cytosol. aspartate carbamoyltransferase (EC 2.1.3.2), encoded by 411475.3.3726_5.peg. Rhea 20016; KEGG R01397; MetaNetX MNXR96080.
- (S)-dihydroorotate + H2O <=> N-Carbamoyl-L-aspartate + H+ in the cytosol. Dihydroorotase (EC 3.5.2.3), encoded by 411475.3.283_6.peg. Rhea 24299; KEGG R01993; MetaNetX MNXR97428.
- ATP + L-glutamine + H2O + UTP => ADP + CTP + L-glutamate + 2 H+ + phosphate in the cytosol. CTP Synthase (Glutamine) (EC 6.3.4.2), encoded by 411475.3.801_19.peg. Rhea 26429; KEGG R00573; MetaNetX MNXR96945.
- (S)-dihydroorotate + Fumarate => Orotate + Succinate in the cytosol. Fumarate dependent DHORD (EC 1.3.98.1), encoded by 411475.3.1203_8.peg or 411475.3.285_8.peg or 411475.3.286_9.peg.
- Orotate + 5-Phospho-alpha-D-ribose 1-diphosphate => Orotidine 5-phosphate + Diphosphate in the cytosol. Orotidine-5-phosphate pyrophosphate phosphoribosyltransferase (EC 2.4.2.10), encoded by 411475.3.1796_13.peg. MetaNetX MNXR69599.
- H+ + Orotidine 5-phosphate => CO2 + UMP in the cytosol. Orotidine-5-Phosphate Decarboxylase (EC 4.1.1.23), encoded by 411475.3.284_14.peg. Rhea 11599; KEGG R00965; MetaNetX MNXR102190.
- GTP + Thymidine => dTMP + GDP + H+ in the cytosol. thymidine kinase GTPThymidine (EC 2.7.1.21), no gene assigned.
- ATP + Uridine => ADP + H+ + UMP in the cytosol. Uridine Kinase (ATP:Uridine) (EC 2.7.1.213, 2.7.1.48), encoded by g.26645.CDS.743 or (g.26645.CDS.3446 or g.26645.CDS.423). KEGG R00964; MetaNetX MNXR105162.
- Cytidine + dCTP => CMP + dCDP + H+ in the cytosol. cytidine kinase (dCTP:Cytidine) (EC 2.7.1.48), encoded by g.26645.CDS.743. MetaNetX MNXR73903.
- Cytidine + dUTP => CMP + dUDP + H+ in the cytosol. cytidine kinase (dUTP:Cytidine) (EC 2.7.1.48), encoded by g.26645.CDS.743. MetaNetX MNXR73904.
- Cytidine + dATP => CMP + dADP + H+ in the cytosol. cytidine kinase (dATP:Cytidine) (EC 2.7.1.48), encoded by g.26645.CDS.743. MetaNetX MNXR59265.
- Cytidine + dGTP => CMP + dGDP + H+ in the cytosol. cytidine kinase (dGTP:Cytidine) (EC 2.7.1.48), encoded by g.26645.CDS.743. MetaNetX MNXR73843.
- Cytidine + dTTP => CMP + dTDP + H+ in the cytosol. cytidine kinase (dTTP:Cytidine) (EC 2.7.1.48), encoded by g.26645.CDS.743. MetaNetX MNXR73844.
- GTP + Uridine => GDP + H+ + UMP in the cytosol. uridine kinase (GTP:Uridine) (EC 2.7.1.48), encoded by g.26645.CDS.743 or (g.26645.CDS.423 or g.26645.CDS.3446). KEGG R00968; MetaNetX MNXR105163.
- ITP(3-) + Uridine => H+ + IDP(3-) + UMP in the cytosol. uridine kinase (ITP:Uridine) (EC 2.7.1.48), encoded by g.26645.CDS.743 or (g.26645.CDS.3446 or g.26645.CDS.423). KEGG R00970; MetaNetX MNXR105164.
- Uridine + UTP => H+ + UDP + UMP in the cytosol. uridine kinase (UTP:Uridine) (EC 2.7.1.48), encoded by g.26645.CDS.743. MetaNetX MNXR73712.
- dCTP + Uridine => dCDP + H+ + UMP in the cytosol. uridine kinase (dCTP:Uridine) (EC 2.7.1.48), encoded by g.26645.CDS.743. MetaNetX MNXR73895.
- dUTP + Uridine => dUDP + H+ + UMP in the cytosol. uridine kinase (dUTP:Uridine) (EC 2.7.1.48), encoded by g.26645.CDS.743. MetaNetX MNXR73896.
- dATP + Uridine => dADP + H+ + UMP in the cytosol. uridine kinase (dATP:Uridine) (EC 2.7.1.48), encoded by g.26645.CDS.743. MetaNetX MNXR59266.
- dGTP + Uridine => dGDP + H+ + UMP in the cytosol. uridine kinase (dGTP:Uridine) (EC 2.7.1.48), encoded by g.26645.CDS.743. MetaNetX MNXR73814.
- dTTP + Uridine => dTDP + H+ + UMP in the cytosol. uridine kinase (dTTP:Uridine) (EC 2.7.1.48), encoded by g.26645.CDS.743. MetaNetX MNXR73845.
- alpha-D-Ribose 5-phosphate + uracil <=> H2O + Pseudouridine 5-phosphate in the cytosol. yUMP synthetase (EC 4.2.1.70), encoded by (g.26645.CDS.3262 and g.26645.CDS.548) or (g.26645.CDS.1191 and unknown genes and g.26645.CDS.1351 and (g.26645.CDS.3419 or g.26645.CDS.1199 or g.26645.CDS.95) and unknown gene). MetaNetX MNXR70083.